A KEGG organism pathway
Organism: Chlamydia psittaci 08DC60 (Prokaryotes > Bacteria > Chlamydiota > Chlamydia) (part 1 of 3)
The steps and any description are KEGG's general ones. This genome's genes are matched to them by orthology.

## Reaction sequence 1
Step 1: Acetyl-[acyl-carrier protein] + Malonyl-[acyl-carrier protein] <=> Acetoacetyl-[acp]. Acetyl-[acyl-carrier protein] + Malonyl-[acyl-carrier protein] <=> Acetoacetyl-[acp] + CO2 + Acyl-carrier protein (R04355, EC 2.3.1.179). Catalysed by 3-oxoacyl-[acyl-carrier-protein] synthase II: fabF (CPS0D_0915).
Step 2: Acetoacetyl-[acp] <=> (3R)-3-Hydroxybutanoyl-[acyl-carrier protein]. (3R)-3-Hydroxybutanoyl-[acyl-carrier protein] + NADP+ <=> Acetoacetyl-[acp] + NADPH + H+ (R04533, EC 1.1.1.100). Catalysed by 3-oxoacyl-[acyl-carrier protein] reductase: fabG (CPS0D_0533), CPS0D_0776.
Step 3: (3R)-3-Hydroxybutanoyl-[acyl-carrier protein] <=> But-2-enoyl-[acyl-carrier protein]. (3R)-3-Hydroxybutanoyl-[acyl-carrier protein] <=> But-2-enoyl-[acyl-carrier protein] + H2O (R04428, EC 4.2.1.59). Catalysed by 3-hydroxyacyl-[acyl-carrier-protein] dehydratase: fabZ (CPS0D_0101).
Step 4: But-2-enoyl-[acyl-carrier protein] <=> Butyryl-[acp]. Butyryl-[acp] + NAD+ <=> But-2-enoyl-[acyl-carrier protein] + NADH + H+ (R04429, EC 1.3.1.9). Catalysed by enoyl-[acyl-carrier protein] reductase I: CPS0D_0425. Alternatively: Butyryl-[acp] + NADP+ <=> But-2-enoyl-[acyl-carrier protein] + NADPH + H+ (R04430, EC 1.3.1.10). Catalysed by enoyl-[acyl-carrier protein] reductase I: CPS0D_0425.
Step 5: Butyryl-[acp] + Malonyl-[acyl-carrier protein] <=> 3-Oxohexanoyl-[acp]. Butyryl-[acp] + Malonyl-[acyl-carrier protein] <=> 3-Oxohexanoyl-[acp] + CO2 + Acyl-carrier protein (R04952, EC 2.3.1.179). Catalysed by 3-oxoacyl-[acyl-carrier-protein] synthase II: fabF.
Step 6: 3-Oxohexanoyl-[acp] <=> (3R)-3-Hydroxyhexanoyl-[acyl-carrier protein]. (3R)-3-Hydroxyhexanoyl-[acyl-carrier protein] + NADP+ <=> 3-Oxohexanoyl-[acp] + NADPH + H+ (R04953, EC 1.1.1.100). Catalysed by 3-oxoacyl-[acyl-carrier protein] reductase: fabG, CPS0D_0776.
Step 7: (3R)-3-Hydroxyhexanoyl-[acyl-carrier protein] <=> trans-Hex-2-enoyl-[acp]. (3R)-3-Hydroxyhexanoyl-[acyl-carrier protein] <=> trans-Hex-2-enoyl-[acp] + H2O (R04954, EC 4.2.1.59). Catalysed by 3-hydroxyacyl-[acyl-carrier-protein] dehydratase: fabZ.
Step 8: trans-Hex-2-enoyl-[acp] <=> Hexanoyl-[acp]. Hexanoyl-[acp] + NAD+ <=> trans-Hex-2-enoyl-[acp] + NADH + H+ (R04955, EC 1.3.1.9). Catalysed by enoyl-[acyl-carrier protein] reductase I: CPS0D_0425. Alternatively: Hexanoyl-[acp] + NADP+ <=> trans-Hex-2-enoyl-[acp] + NADPH + H+ (R04956, EC 1.3.1.10). Catalysed by enoyl-[acyl-carrier protein] reductase I: CPS0D_0425.
Step 9: Hexanoyl-[acp] + Malonyl-[acyl-carrier protein] <=> 3-Oxooctanoyl-[acp]. Hexanoyl-[acp] + Malonyl-[acyl-carrier protein] <=> 3-Oxooctanoyl-[acp] + CO2 + Acyl-carrier protein (R04957, EC 2.3.1.179). Catalysed by 3-oxoacyl-[acyl-carrier-protein] synthase II: fabF.
Step 10: 3-Oxooctanoyl-[acp] <=> (3R)-3-Hydroxyoctanoyl-[acyl-carrier protein]. (3R)-3-Hydroxyoctanoyl-[acyl-carrier protein] + NADP+ <=> 3-Oxooctanoyl-[acp] + NADPH + H+ (R04536, EC 1.1.1.100). Catalysed by 3-oxoacyl-[acyl-carrier protein] reductase: fabG, CPS0D_0776.
Step 11: (3R)-3-Hydroxyoctanoyl-[acyl-carrier protein] <=> trans-Oct-2-enoyl-[acp]. (3R)-3-Hydroxyoctanoyl-[acyl-carrier protein] <=> trans-Oct-2-enoyl-[acp] + H2O (R04537, EC 4.2.1.59). Catalysed by 3-hydroxyacyl-[acyl-carrier-protein] dehydratase: fabZ.
Step 12: trans-Oct-2-enoyl-[acp] <=> Octanoyl-[acp]. Octanoyl-[acp] + NAD+ <=> trans-Oct-2-enoyl-[acp] + NADH + H+ (R04958, EC 1.3.1.9). Catalysed by enoyl-[acyl-carrier protein] reductase I: CPS0D_0425. Alternatively: Octanoyl-[acp] + NADP+ <=> trans-Oct-2-enoyl-[acp] + NADPH + H+ (R04959, EC 1.3.1.10). Catalysed by enoyl-[acyl-carrier protein] reductase I: CPS0D_0425.
Step 13: Octanoyl-[acp] + Malonyl-[acyl-carrier protein] <=> 3-Oxodecanoyl-[acp]. Octanoyl-[acp] + Malonyl-[acyl-carrier protein] <=> 3-Oxodecanoyl-[acp] + CO2 + Acyl-carrier protein (R04960, EC 2.3.1.179). Catalysed by 3-oxoacyl-[acyl-carrier-protein] synthase II: fabF.
Step 14: 3-Oxodecanoyl-[acp] <=> (3R)-3-Hydroxydecanoyl-[acyl-carrier protein]. (3R)-3-Hydroxydecanoyl-[acyl-carrier protein] + NADP+ <=> 3-Oxodecanoyl-[acp] + NADPH (R04534, EC 1.1.1.100). Catalysed by 3-oxoacyl-[acyl-carrier protein] reductase: fabG, CPS0D_0776.
Step 15: (3R)-3-Hydroxydecanoyl-[acyl-carrier protein] <=> trans-Dec-2-enoyl-[acp]. (3R)-3-Hydroxydecanoyl-[acyl-carrier protein] <=> trans-Dec-2-enoyl-[acp] + H2O (R04535, EC 4.2.1.59). Catalysed by 3-hydroxyacyl-[acyl-carrier-protein] dehydratase: fabZ.
Step 16: trans-Dec-2-enoyl-[acp] <=> Decanoyl-[acp]. Decanoyl-[acp] + NAD+ <=> trans-Dec-2-enoyl-[acp] + NADH + H+ (R04961, EC 1.3.1.9). Catalysed by enoyl-[acyl-carrier protein] reductase I: CPS0D_0425. Alternatively: Decanoyl-[acp] + NADP+ <=> trans-Dec-2-enoyl-[acp] + NADPH + H+ (R04962, EC 1.3.1.10). Catalysed by enoyl-[acyl-carrier protein] reductase I: CPS0D_0425.
Step 17: Decanoyl-[acp] + Malonyl-[acyl-carrier protein] <=> 3-Oxododecanoyl-[acp]. Decanoyl-[acp] + Malonyl-[acyl-carrier protein] <=> 3-Oxododecanoyl-[acp] + CO2 + Acyl-carrier protein (R04963, EC 2.3.1.179). Catalysed by 3-oxoacyl-[acyl-carrier-protein] synthase II: fabF.
Step 18: 3-Oxododecanoyl-[acp] <=> (3R)-3-Hydroxydodecanoyl-[acyl-carrier protein]. (3R)-3-Hydroxydodecanoyl-[acyl-carrier protein] + NADP+ <=> 3-Oxododecanoyl-[acp] + NADPH + H+ (R04964, EC 1.1.1.100). Catalysed by 3-oxoacyl-[acyl-carrier protein] reductase: fabG, CPS0D_0776.
Step 19: (3R)-3-Hydroxydodecanoyl-[acyl-carrier protein] <=> trans-Dodec-2-enoyl-[acp]. (3R)-3-Hydroxydodecanoyl-[acyl-carrier protein] <=> trans-Dodec-2-enoyl-[acp] + H2O (R04965, EC 4.2.1.59). Catalysed by 3-hydroxyacyl-[acyl-carrier-protein] dehydratase: fabZ.
Step 20: trans-Dodec-2-enoyl-[acp] <=> Dodecanoyl-[acyl-carrier protein]. Dodecanoyl-[acyl-carrier protein] + NAD+ <=> trans-Dodec-2-enoyl-[acp] + NADH + H+ (R04724, EC 1.3.1.9). Catalysed by enoyl-[acyl-carrier protein] reductase I: CPS0D_0425. Alternatively: Dodecanoyl-[acyl-carrier protein] + NADP+ <=> trans-Dodec-2-enoyl-[acp] + NADPH + H+ (R04725, EC 1.3.1.10). Catalysed by enoyl-[acyl-carrier protein] reductase I: CPS0D_0425.
Step 21: Dodecanoyl-[acyl-carrier protein] + Malonyl-[acyl-carrier protein] <=> 3-Oxotetradecanoyl-[acp]. Dodecanoyl-[acyl-carrier protein] + Malonyl-[acyl-carrier protein] <=> 3-Oxotetradecanoyl-[acp] + CO2 + Acyl-carrier protein (R04726, EC 2.3.1.179). Catalysed by 3-oxoacyl-[acyl-carrier-protein] synthase II: fabF.
Step 22: 3-Oxotetradecanoyl-[acp] <=> (3R)-3-Hydroxytetradecanoyl-[acyl-carrier protein]. (3R)-3-Hydroxytetradecanoyl-[acyl-carrier protein] + NADP+ <=> 3-Oxotetradecanoyl-[acp] + NADPH + H+ (R04566, EC 1.1.1.100). Catalysed by 3-oxoacyl-[acyl-carrier protein] reductase: fabG, CPS0D_0776.
Step 23: (3R)-3-Hydroxytetradecanoyl-[acyl-carrier protein] <=> trans-Tetradec-2-enoyl-[acp]. (3R)-3-Hydroxytetradecanoyl-[acyl-carrier protein] <=> trans-Tetradec-2-enoyl-[acp] + H2O (R04568, EC 4.2.1.59). Catalysed by 3-hydroxyacyl-[acyl-carrier-protein] dehydratase: fabZ.
Step 24: trans-Tetradec-2-enoyl-[acp] <=> Tetradecanoyl-[acp]. Tetradecanoyl-[acp] + NAD+ <=> trans-Tetradec-2-enoyl-[acp] + NADH + H+ (R04966, EC 1.3.1.9). Catalysed by enoyl-[acyl-carrier protein] reductase I: CPS0D_0425. Alternatively: Tetradecanoyl-[acp] + NADP+ <=> trans-Tetradec-2-enoyl-[acp] + NADPH + H+ (R04967, EC 1.3.1.10). Catalysed by enoyl-[acyl-carrier protein] reductase I: CPS0D_0425.
Step 25: Tetradecanoyl-[acp] + Malonyl-[acyl-carrier protein] <=> 3-Oxohexadecanoyl-[acp]. Tetradecanoyl-[acp] + Malonyl-[acyl-carrier protein] <=> 3-Oxohexadecanoyl-[acp] + CO2 + Acyl-carrier protein (R04968, EC 2.3.1.179). Catalysed by 3-oxoacyl-[acyl-carrier-protein] synthase II: fabF.
Step 26: 3-Oxohexadecanoyl-[acp] <=> (3R)-3-Hydroxypalmitoyl-[acyl-carrier protein]. (3R)-3-Hydroxypalmitoyl-[acyl-carrier protein] + NADP+ <=> 3-Oxohexadecanoyl-[acp] + NADPH + H+ (R04543, EC 1.1.1.100). Catalysed by 3-oxoacyl-[acyl-carrier protein] reductase: fabG, CPS0D_0776.
Step 27: (3R)-3-Hydroxypalmitoyl-[acyl-carrier protein] <=> trans-Hexadec-2-enoyl-[acp]. (3R)-3-Hydroxypalmitoyl-[acyl-carrier protein] <=> trans-Hexadec-2-enoyl-[acp] + H2O (R04544, EC 4.2.1.59). Catalysed by 3-hydroxyacyl-[acyl-carrier-protein] dehydratase: fabZ.
Step 28: trans-Hexadec-2-enoyl-[acp] <=> Hexadecanoyl-[acp]. Hexadecanoyl-[acp] + NAD+ <=> trans-Hexadec-2-enoyl-[acp] + NADH + H+ (R04969, EC 1.3.1.9). Catalysed by enoyl-[acyl-carrier protein] reductase I: CPS0D_0425. Alternatively: Hexadecanoyl-[acp] + NADP+ <=> trans-Hexadec-2-enoyl-[acp] + NADPH + H+ (R04970, EC 1.3.1.10). Catalysed by enoyl-[acyl-carrier protein] reductase I: CPS0D_0425.

## Reaction sequence 2
Step 1: beta-D-Glucose 6-phosphate <=> D-Glucono-1,5-lactone 6-phosphate. beta-D-Glucose 6-phosphate + NADP+ <=> D-Glucono-1,5-lactone 6-phosphate + NADPH + H+ (R02736, EC 1.1.1.363, 1.1.1.49). Catalysed by glucose-6-phosphate 1-dehydrogenase: zwf (CPS0D_0591). Alternatively: beta-D-Glucose 6-phosphate + NAD+ <=> D-Glucono-1,5-lactone 6-phosphate + NADH + H+ (R10907, EC 1.1.1.363). Catalysed by glucose-6-phosphate 1-dehydrogenase: zwf.
Step 2: D-Glucono-1,5-lactone 6-phosphate <=> 6-Phospho-D-gluconate. D-Glucono-1,5-lactone 6-phosphate + H2O <=> 6-Phospho-D-gluconate (R02035, EC 3.1.1.31). Catalysed by 6-phosphogluconolactonase: pgl (CPS0D_0590).
Step 3: 6-Phospho-D-gluconate <=> D-Ribulose 5-phosphate. 6-Phospho-D-gluconate + NADP+ <=> D-Ribulose 5-phosphate + CO2 + NADPH + H+ (R01528, EC 1.1.1.44). Catalysed by 6-phosphogluconate dehydrogenase: gnd (CPS0D_0477). Alternatively: 6-Phospho-D-gluconate + NAD+ <=> D-Ribulose 5-phosphate + CO2 + NADH + H+ (R10221, EC 1.1.1.343). Catalysed by 6-phosphogluconate dehydrogenase: gnd.
Step 4: D-Ribulose 5-phosphate <=> D-Xylulose 5-phosphate (R01529, EC 5.1.3.1). Catalysed by ribulose-phosphate 3-epimerase: rpe (CPS0D_0602).
Step 5: From the product of step 3: D-Ribulose 5-phosphate <=> D-Ribose 5-phosphate. D-Ribose 5-phosphate <=> D-Ribulose 5-phosphate (R01056, EC 5.3.1.6). Catalysed by ribose 5-phosphate isomerase A: rpiA (CPS0D_0690).
Step 6: D-Ribose 5-phosphate + D-Xylulose 5-phosphate <=> Sedoheptulose 7-phosphate + D-Glyceraldehyde 3-phosphate. Sedoheptulose 7-phosphate + D-Glyceraldehyde 3-phosphate <=> D-Ribose 5-phosphate + D-Xylulose 5-phosphate (R01641, EC 2.2.1.1). Catalysed by transketolase: tkt (CPS0D_0939).
Step 7: Sedoheptulose 7-phosphate + D-Glyceraldehyde 3-phosphate <=> D-Erythrose 4-phosphate + D-Fructose 6-phosphate (R08575, EC 2.2.1.2). Catalysed by transaldolase: tal (CPS0D_0747).
Step 8: D-Erythrose 4-phosphate + D-Xylulose 5-phosphate <=> D-Fructose 6-phosphate + D-Glyceraldehyde 3-phosphate. D-Fructose 6-phosphate + D-Glyceraldehyde 3-phosphate <=> D-Erythrose 4-phosphate + D-Xylulose 5-phosphate (R01067, EC 2.2.1.1). Catalysed by transketolase: tkt.
Step 9: D-Fructose 6-phosphate <=> alpha-D-Glucose 6-phosphate. alpha-D-Glucose 6-phosphate <=> D-Fructose 6-phosphate (R13199, EC 5.3.1.9). Catalysed by glucose-6-phosphate isomerase: CPS0D_0796.
Step 10: alpha-D-Glucose 6-phosphate <=> beta-D-Glucose 6-phosphate (R02739, EC 5.3.1.9). Catalysed by glucose-6-phosphate isomerase: CPS0D_0796.

## Reaction sequence 3
Step 1: L-Glutamate <=> L-Glutamyl-tRNA(Glu). tRNA(Glu) + L-Glutamate + ATP <=> L-Glutamyl-tRNA(Glu) + Diphosphate + AMP (R05578, EC 6.1.1.17). Catalysed by glutamyl-tRNA synthetase: gltX (CPS0D_0207).
Step 2: L-Glutamyl-tRNA(Glu) <=> (S)-4-Amino-5-oxopentanoate. L-Glutamyl-tRNA(Glu) + NADPH + H+ <=> (S)-4-Amino-5-oxopentanoate + tRNA(Glu) + NADP+ (R04109, EC 1.2.1.70). Catalysed by glutamyl-tRNA reductase: CPS0D_0032.
Step 3: (S)-4-Amino-5-oxopentanoate <=> 5-Aminolevulinate. 5-Aminolevulinate <=> (S)-4-Amino-5-oxopentanoate (R02272, EC 5.4.3.8). Catalysed by glutamate-1-semialdehyde 2,1-aminomutase: CPS0D_0687.
Step 4: 5-Aminolevulinate <=> Porphobilinogen. 2 5-Aminolevulinate <=> Porphobilinogen + 2 H2O (R00036, EC 4.2.1.24). Catalysed by porphobilinogen synthase: hemB (CPS0D_0001).
Step 5: Porphobilinogen <=> Hydroxymethylbilane. 4 Porphobilinogen + H2O <=> Hydroxymethylbilane + 4 Ammonia (R00084, EC 2.5.1.61). Catalysed by hydroxymethylbilane synthase: CPS0D_0376.
Step 6: Hydroxymethylbilane <=> Uroporphyrinogen III. Hydroxymethylbilane <=> Uroporphyrinogen III + H2O (R03165, EC 4.2.1.75). Catalysed by uroporphyrinogen-III synthase: CPS0D_0252.
Step 7: Uroporphyrinogen III <=> Coproporphyrinogen III. Uroporphyrinogen III <=> Coproporphyrinogen III + 4 CO2 (R03197, EC 4.1.1.37). Catalysed by uroporphyrinogen decarboxylase: CPS0D_0942.
Step 8: Coproporphyrinogen III <=> Protoporphyrinogen IX. Coproporphyrinogen III + 2 S-Adenosyl-L-methionine <=> Protoporphyrinogen IX + 2 CO2 + 2 L-Methionine + 2 5'-Deoxyadenosine (R06895, EC 1.3.98.3). Catalysed by oxygen-independent coproporphyrinogen III oxidase: hemN (CPS0D_0943).
Step 9: Protoporphyrinogen IX <=> Protoporphyrin. Protoporphyrinogen IX + 3 Oxygen <=> Protoporphyrin + 3 Hydrogen peroxide (R03222, EC 1.3.3.4). Catalysed by protoporphyrinogen/coproporphyrinogen III oxidase: hemG (CPS0D_0944).
Step 10: Protoporphyrin <=> Heme. Protoporphyrin + Fe2+ <=> Heme + 2 H+ (R00310, EC 4.98.1.1). Catalysed by protoporphyrin/coproporphyrin ferrochelatase: hemH (CPS0D_0154).

## Reaction sequence 4
Step 1: ADP <=> dADP. dADP + Thioredoxin disulfide + H2O <=> Thioredoxin + ADP (R02017, EC 1.17.4.1). Catalysed by ribonucleoside-diphosphate reductase alpha chain: CPS0D_0843; ribonucleoside-diphosphate reductase beta chain: CPS0D_0842.
Step 2: dADP <=> dATP. ATP + dADP <=> ADP + dATP (R01137, EC 2.7.4.6). Catalysed by nucleoside-diphosphate kinase: CPS0D_0135.
Step 3: New starting compound: GDP <=> dGDP. dGDP + Thioredoxin disulfide + H2O <=> GDP + Thioredoxin (R02019, EC 1.17.4.1). Catalysed by ribonucleoside-diphosphate reductase alpha chain: CPS0D_0843; ribonucleoside-diphosphate reductase beta chain: CPS0D_0842.
Step 4: dGDP <=> dGTP. ATP + dGDP <=> ADP + dGTP (R01857, EC 2.7.4.6). Catalysed by nucleoside-diphosphate kinase: CPS0D_0135.
Step 5: New starting compound: CDP <=> dCDP. dCDP + Thioredoxin disulfide + H2O <=> Thioredoxin + CDP (R02024, EC 1.17.4.1). Catalysed by ribonucleoside-diphosphate reductase alpha chain: CPS0D_0843; ribonucleoside-diphosphate reductase beta chain: CPS0D_0842.
Step 6: dCDP <=> dCTP. ATP + dCDP <=> ADP + dCTP (R02326, EC 2.7.4.6). Catalysed by nucleoside-diphosphate kinase: CPS0D_0135.
Step 7: New starting compound: UDP <=> dUDP. dUDP + Thioredoxin disulfide + H2O <=> Thioredoxin + UDP (R02018, EC 1.17.4.1). Catalysed by ribonucleoside-diphosphate reductase alpha chain: CPS0D_0843; ribonucleoside-diphosphate reductase beta chain: CPS0D_0842.
Step 8: dUDP <=> dUTP. ATP + dUDP <=> ADP + dUTP (R02331, EC 2.7.4.6). Catalysed by nucleoside-diphosphate kinase: CPS0D_0135.

## Reaction sequence 5
Step 1: Phosphoenolpyruvate + D-Erythrose 4-phosphate <=> 2-Dehydro-3-deoxy-D-arabino-heptonate 7-phosphate. Phosphoenolpyruvate + D-Erythrose 4-phosphate + H2O <=> 2-Dehydro-3-deoxy-D-arabino-heptonate 7-phosphate + Orthophosphate (R01826, EC 2.5.1.54). Catalysed by 3-deoxy-7-phosphoheptulonate synthase: aroF (CPS0D_0291).
Step 2: 2-Dehydro-3-deoxy-D-arabino-heptonate 7-phosphate <=> 3-Dehydroquinate. 2-Dehydro-3-deoxy-D-arabino-heptonate 7-phosphate <=> 3-Dehydroquinate + Orthophosphate (R03083, EC 4.2.3.4). Catalysed by 3-dehydroquinate synthase: aroB (CPS0D_0785).
Step 3: 3-Dehydroquinate <=> 3-Dehydroshikimate. 3-Dehydroquinate <=> 3-Dehydroshikimate + H2O (R03084, EC 4.2.1.10). Catalysed by 3-dehydroquinate dehydratase / shikimate dehydrogenase: aroE (CPS0D_0786).
Step 4: 3-Dehydroshikimate <=> Shikimate. Shikimate + NADP+ <=> 3-Dehydroshikimate + NADPH + H+ (R02413, EC 1.1.1.25). Catalysed by 3-dehydroquinate dehydratase / shikimate dehydrogenase: aroE.
Step 5: Shikimate <=> Shikimate 3-phosphate. ATP + Shikimate <=> ADP + Shikimate 3-phosphate (R02412, EC 2.7.1.71). Catalysed by shikimate kinase: CPS0D_0783.
Step 6: Shikimate 3-phosphate <=> 5-O-(1-Carboxyvinyl)-3-phosphoshikimate. Phosphoenolpyruvate + Shikimate 3-phosphate <=> Orthophosphate + 5-O-(1-Carboxyvinyl)-3-phosphoshikimate (R03460, EC 2.5.1.19). Catalysed by 3-phosphoshikimate 1-carboxyvinyltransferase: aroA (CPS0D_0782).
Step 7: 5-O-(1-Carboxyvinyl)-3-phosphoshikimate <=> Chorismate. 5-O-(1-Carboxyvinyl)-3-phosphoshikimate <=> Chorismate + Orthophosphate (R01714, EC 4.2.3.5). Catalysed by chorismate synthase: aroC (CPS0D_0784).

## Reaction sequence 6
Step 1: Glycerone phosphate <=> D-Glyceraldehyde 3-phosphate. D-Glyceraldehyde 3-phosphate <=> Glycerone phosphate (R01015, EC 5.3.1.1). Catalysed by triosephosphate isomerase (TIM): tpiA (CPS0D_0348).
Step 2: D-Glyceraldehyde 3-phosphate <=> 3-Phospho-D-glyceroyl phosphate. D-Glyceraldehyde 3-phosphate + Orthophosphate + NAD+ <=> 3-Phospho-D-glyceroyl phosphate + NADH + H+ (R01061, EC 1.2.1.12). Catalysed by glyceraldehyde 3-phosphate dehydrogenase (phosphorylating): gap (CPS0D_0129).
Step 3: 3-Phospho-D-glyceroyl phosphate <=> 3-Phospho-D-glycerate. ATP + 3-Phospho-D-glycerate <=> ADP + 3-Phospho-D-glyceroyl phosphate (R01512, EC 2.7.2.3). Catalysed by phosphoglycerate kinase: CPS0D_0073.
Step 4: 3-Phospho-D-glycerate <=> 2-Phospho-D-glycerate. 2-Phospho-D-glycerate <=> 3-Phospho-D-glycerate (R01518, EC 5.4.2.11). Catalysed by 2,3-bisphosphoglycerate-dependent phosphoglycerate mutase: CPS0D_0976.
Step 5: 2-Phospho-D-glycerate <=> Phosphoenolpyruvate. 2-Phospho-D-glycerate <=> Phosphoenolpyruvate + H2O (R00658, EC 4.2.1.11). Catalysed by enolase 1/2/3: eno (CPS0D_1038).
Step 6: Phosphoenolpyruvate <=> Pyruvate. ATP + Pyruvate <=> ADP + Phosphoenolpyruvate (R00200, EC 2.7.1.40). Catalysed by pyruvate kinase: pyk (CPS0D_0732).

## Reaction sequence 7
Step 1: IMP <=> Xanthosine 5'-phosphate. IMP + NAD+ + H2O <=> Xanthosine 5'-phosphate + NADH + H+ (R01130, EC 1.1.1.205). Catalysed by IMP dehydrogenase: CPS0D_0620.
Step 2: Xanthosine 5'-phosphate <=> GMP. ATP + Xanthosine 5'-phosphate + Ammonia <=> AMP + Diphosphate + GMP (R01230, EC 6.3.5.2). Catalysed by GMP synthase (glutamine-hydrolysing): guaA (CPS0D_0619). Alternatively: ATP + Xanthosine 5'-phosphate + L-Glutamine + H2O <=> AMP + Diphosphate + GMP + L-Glutamate (R01231, EC 6.3.5.2). Catalysed by GMP synthase (glutamine-hydrolysing): guaA.
Step 3: GMP <=> GDP. ATP + GMP <=> ADP + GDP (R00332, EC 2.7.4.8). Catalysed by guanylate kinase: gmk (CPS0D_0709).
Step 4: GDP <=> GTP. ATP + GDP <=> ADP + GTP (R00330, EC 2.7.4.6). Catalysed by nucleoside-diphosphate kinase: CPS0D_0135.

## Reaction sequence 8
Step 1: UMP <=> UDP. ATP + UMP <=> ADP + UDP (R00158, EC 2.7.4.22). Catalysed by uridylate kinase: pyrH (CPS0D_0053).
Step 2: UDP <=> UTP. ATP + UDP <=> ADP + UTP (R00156, EC 2.7.4.6). Catalysed by nucleoside-diphosphate kinase: CPS0D_0135.
Step 3: UTP <=> CTP. ATP + UTP + Ammonia <=> ADP + Orthophosphate + CTP (R00571, EC 6.3.4.2). Catalysed by CTP synthase: pyrG (CPS0D_0644). Alternatively: ATP + UTP + L-Glutamine + H2O <=> ADP + Orthophosphate + CTP + L-Glutamate (R00573, EC 6.3.4.2). Catalysed by CTP synthase: pyrG.
Step 4: CTP <=> CDP. ATP + CDP <=> ADP + CTP (R00570, EC 2.7.4.6). Catalysed by nucleoside-diphosphate kinase: CPS0D_0135.

## Reaction sequence 9
Step 1: 2-Oxoglutarate + Enzyme N6-(lipoyl)lysine => [Dihydrolipoyllysine-residue succinyltransferase] S-succinyldihydrolipoyllysine. 2-Oxoglutarate + Thiamin diphosphate <=> 3-Carboxy-1-hydroxypropyl-ThPP + CO2 (R00621, EC 1.2.4.2). Catalysed by 2-oxoglutarate dehydrogenase E1 component: sucA (CPS0D_0461). Then: 3-Carboxy-1-hydroxypropyl-ThPP + Enzyme N6-(lipoyl)lysine <=> [Dihydrolipoyllysine-residue succinyltransferase] S-succinyldihydrolipoyllysine + Thiamin diphosphate (R03316, EC 1.2.4.2). Catalysed by 2-oxoglutarate dehydrogenase E1 component: sucA. Alternatively: 2-Oxoglutarate + Enzyme N6-(lipoyl)lysine <=> [Dihydrolipoyllysine-residue succinyltransferase] S-succinyldihydrolipoyllysine + CO2 (R01700, EC 1.2.4.2). Catalysed by 2-oxoglutarate dehydrogenase E1 component: sucA.
Step 2: [Dihydrolipoyllysine-residue succinyltransferase] S-succinyldihydrolipoyllysine => Succinyl-CoA + Enzyme N6-(dihydrolipoyl)lysine. Succinyl-CoA + Enzyme N6-(dihydrolipoyl)lysine <=> CoA + [Dihydrolipoyllysine-residue succinyltransferase] S-succinyldihydrolipoyllysine (R02570, EC 2.3.1.61). Catalysed by 2-oxoglutarate dehydrogenase E2 component (dihydrolipoamide succinyltransferase): CPS0D_0247, sucB (CPS0D_0462).
Step 3: Enzyme N6-(dihydrolipoyl)lysine <=> Enzyme N6-(lipoyl)lysine. Enzyme N6-(dihydrolipoyl)lysine + NAD+ <=> Enzyme N6-(lipoyl)lysine + NADH + H+ (R07618, EC 1.8.1.4). Catalysed by dihydrolipoyl dehydrogenase: lpdA (CPS0D_1006).
Step 4: Succinyl-CoA <=> Succinate. ATP + Succinate + CoA <=> ADP + Orthophosphate + Succinyl-CoA (R00405, EC 6.2.1.5). Catalysed by succinyl-CoA synthetase alpha subunit: sucD (CPS0D_0849); succinyl-CoA synthetase beta subunit: sucC (CPS0D_0850).
Step 5: Succinate <=> Fumarate. Quinone + Succinate <=> Hydroquinone + Fumarate (R02164, EC 1.3.5.1). Catalysed by succinate dehydrogenase flavoprotein subunit: sdhA (CPS0D_1044); succinate dehydrogenase iron-sulfur subunit: CPS0D_1043; succinate dehydrogenase cytochrome b subunit: CPS0D_1045.
Step 6: Fumarate <=> (S)-Malate. (S)-Malate <=> Fumarate + H2O (R01082, EC 4.2.1.2). Catalysed by fumarate hydratase, class II: fumC (CPS0D_0809).
Step 7: (S)-Malate <=> Oxaloacetate. (S)-Malate + NAD+ <=> Oxaloacetate + NADH + H+ (R00342, EC 1.1.1.37). Catalysed by malate dehydrogenase: CPS0D_0794.

## Reaction sequence 10
Step 1: Pimeloyl-[acyl-carrier protein] <=> 8-Amino-7-oxononanoate. Pimeloyl-[acyl-carrier protein] + L-Alanine <=> 8-Amino-7-oxononanoate + Acyl-carrier protein + CO2 (R10124, EC 2.3.1.47). Catalysed by 8-amino-7-oxononanoate synthase: CPS0D_0778, CPS0D_1105.
Step 2: New starting compound: Pimeloyl-CoA <=> 8-Amino-7-oxononanoate. Pimeloyl-CoA + L-Alanine <=> 8-Amino-7-oxononanoate + CoA + CO2 (R03210, EC 2.3.1.47). Catalysed by 8-amino-7-oxononanoate synthase: CPS0D_0778, CPS0D_1105.
Step 3: 8-Amino-7-oxononanoate <=> 7,8-Diaminononanoate. S-Adenosyl-L-methionine + 8-Amino-7-oxononanoate <=> S-Adenosyl-4-methylthio-2-oxobutanoate + 7,8-Diaminononanoate (R03231, EC 2.6.1.62). Catalysed by adenosylmethionine---8-amino-7-oxononanoate aminotransferase: bioA (CPS0D_0780).
Step 4: 7,8-Diaminononanoate <=> Dethiobiotin. ATP + 7,8-Diaminononanoate + CO2 <=> ADP + Orthophosphate + Dethiobiotin (R03182, EC 6.3.3.3). Catalysed by dethiobiotin synthetase: bioD (CPS0D_0779).
Step 5: Dethiobiotin <=> Biotin. Dethiobiotin + Sulfur donor + 2 S-Adenosyl-L-methionine + 2 e- + 2 H+ <=> Biotin + 2 L-Methionine + 2 5'-Deoxyadenosine (R01078, EC 2.8.1.6). Catalysed by biotin synthase: bioB (CPS0D_0777).

## Reaction sequence 11 (genes listed for only part of it)
Step 1: Acetyl-CoA <=> Malonyl-CoA. ATP + Acetyl-CoA + HCO3- <=> ADP + Orthophosphate + Malonyl-CoA (R00742, EC 6.4.1.2). Catalysed by acetyl-CoA carboxylase, biotin carboxylase subunit: accC (CPS0D_0605); acetyl-CoA carboxylase carboxyl transferase subunit alpha: accA (CPS0D_0417); acetyl-CoA carboxylase carboxyl transferase subunit beta: accD (CPS0D_0382); acetyl-CoA carboxylase biotin carboxyl carrier protein: accB (CPS0D_0604).
Step 2: Malonyl-CoA <=> Malonyl-[acyl-carrier protein]. Malonyl-CoA + Acyl-carrier protein <=> CoA + Malonyl-[acyl-carrier protein] (R01626, EC 2.3.1.39). Catalysed by [acyl-carrier-protein] S-malonyltransferase: fabD (CPS0D_0532).
Step 3: From the substrate of step 1: Acetyl-CoA <=> Acetyl-[acyl-carrier protein]. Reaction R01624. No gene is listed for this step.
Step 4: Acetyl-[acyl-carrier protein] + Malonyl-[acyl-carrier protein] <=> Acetoacetyl-[acp]. Reaction R04355 (fabF), as in step 1 of reaction sequence 1.
  Alternative to steps 3-4: Acetyl-CoA + Malonyl-[acyl-carrier protein] <=> Acetoacetyl-[acp]. Acetyl-CoA + Malonyl-[acyl-carrier protein] <=> Acetoacetyl-[acp] + CoA + CO2 (R10707, EC 2.3.1.180). Catalysed by 3-oxoacyl-[acyl-carrier-protein] synthase III: fabH (CPS0D_0531).

## Reaction sequence 12
Step 1: D-Fructose 6-phosphate <=> D-Glucosamine 6-phosphate. L-Glutamine + D-Fructose 6-phosphate <=> L-Glutamate + D-Glucosamine 6-phosphate (R00768, EC 2.6.1.16). Catalysed by glutamine---fructose-6-phosphate transaminase (isomerizing): glmS (CPS0D_0854).
Step 2: D-Glucosamine 6-phosphate <=> alpha-D-Glucosamine 1-phosphate. alpha-D-Glucosamine 1-phosphate <=> D-Glucosamine 6-phosphate (R02060, EC 5.4.2.10). Catalysed by phosphoglucosamine mutase: glmM (CPS0D_0855).
Step 3: alpha-D-Glucosamine 1-phosphate <=> N-Acetyl-alpha-D-glucosamine 1-phosphate. Acetyl-CoA + alpha-D-Glucosamine 1-phosphate <=> CoA + N-Acetyl-alpha-D-glucosamine 1-phosphate (R05332, EC 2.3.1.157). Catalysed by glucosamine-1-phosphate N-acetyltransferase: CPS0D_1086.
Step 4: N-Acetyl-alpha-D-glucosamine 1-phosphate <=> UDP-N-acetyl-alpha-D-glucosamine. UTP + N-Acetyl-alpha-D-glucosamine 1-phosphate <=> Diphosphate + UDP-N-acetyl-alpha-D-glucosamine (R00416, EC 2.7.7.23). Catalysed by UDP-N-acetylglucosamine/UDP-N-acetylgalactosamine diphosphorylase: CPS0D_0983.

## Reaction sequence 13
Step 1: Phosphatidate <=> CDP-diacylglycerol. CTP + Phosphatidate <=> Diphosphate + CDP-diacylglycerol (R01799, EC 2.7.7.41). Catalysed by phosphatidate cytidylyltransferase: CPS0D_0198.
Step 2: CDP-diacylglycerol <=> Phosphatidylserine. CDP-diacylglycerol + L-Serine <=> CMP + Phosphatidylserine (R01800, EC 2.7.8.8). Catalysed by CDP-diacylglycerol---serine O-phosphatidyltransferase: CPS0D_0844.
Step 3: Phosphatidylserine <=> Phosphatidylethanolamine. Phosphatidylserine <=> Phosphatidylethanolamine + CO2 (R02055, EC 4.1.1.65). Catalysed by phosphatidylserine decarboxylase: psd (CPS0D_1000).

## Reaction sequence 14 (genes listed for only part of it)
Step 1: D-Glucose 1-phosphate <=> UDP-glucose. Reaction R00289. No gene is listed for this step.
Step 2: UDP-glucose <=> Amylose. Reaction R00292. No gene is listed for this step.
Step 3: From the substrate of step 1: D-Glucose 1-phosphate <=> ADP-glucose. ATP + D-Glucose 1-phosphate <=> Diphosphate + ADP-glucose (R00948, EC 2.7.7.27). Catalysed by glucose-1-phosphate adenylyltransferase: glgC (CPS0D_0150).
Step 4: ADP-glucose <=> Amylose. ADP-glucose + Amylose <=> ADP + Amylose (R02421, EC 2.4.1.21). Catalysed by starch synthase: glgA (CPS0D_0888).
Step 5: Amylose <=> Starch (R02110, EC 2.4.1.18). Catalysed by 1,4-alpha-glucan branching enzyme: glgB (CPS0D_0299).

## Reaction sequence 15 (genes listed for only part of it)
Step 1: CO2 + D-Ribulose 1,5-bisphosphate <=> 3-Phospho-D-glycerate. Reaction R00024. No gene is listed for this step.
Step 2: 3-Phospho-D-glycerate <=> 3-Phospho-D-glyceroyl phosphate. Reaction R01512 (CPS0D_0073), as in step 3 of reaction sequence 6.
Step 3: 3-Phospho-D-glyceroyl phosphate <=> D-Glyceraldehyde 3-phosphate. Reaction R01061 (gap), as in step 2 of reaction sequence 6.
Step 4: D-Glyceraldehyde 3-phosphate <=> Glycerone phosphate. Reaction R01015 (tpiA), as in step 1 of reaction sequence 6.
Step 5: D-Glyceraldehyde 3-phosphate + Glycerone phosphate <=> D-Fructose 1,6-bisphosphate. D-Fructose 1,6-bisphosphate <=> Glycerone phosphate + D-Glyceraldehyde 3-phosphate (R01068, EC 4.1.2.13). Catalysed by fructose-bisphosphate aldolase, class I: CPS0D_0547.
Step 6: D-Fructose 1,6-bisphosphate <=> D-Fructose 6-phosphate. Reaction R00762. No gene is listed for this step.
Step 7: D-Fructose 6-phosphate + D-Glyceraldehyde 3-phosphate <=> D-Erythrose 4-phosphate + D-Xylulose 5-phosphate. Reaction R01067 (tkt), as in step 8 of reaction sequence 2.
Step 8: D-Erythrose 4-phosphate + Glycerone phosphate <=> Sedoheptulose 1,7-bisphosphate. Sedoheptulose 1,7-bisphosphate <=> Glycerone phosphate + D-Erythrose 4-phosphate (R01829, EC 4.1.2.13). Catalysed by fructose-bisphosphate aldolase, class I: CPS0D_0547.
Step 9: From the product of step 7: D-Erythrose 4-phosphate + D-Fructose 6-phosphate <=> Sedoheptulose 7-phosphate + D-Glyceraldehyde 3-phosphate. Reaction R08575 (tal), as in step 7 of reaction sequence 2.
Step 10: From the product of step 8: Sedoheptulose 1,7-bisphosphate <=> Sedoheptulose 7-phosphate. Reaction R01845. No gene is listed for this step.
Step 11: Sedoheptulose 7-phosphate + D-Glyceraldehyde 3-phosphate <=> D-Ribose 5-phosphate + D-Xylulose 5-phosphate. Reaction R01641 (tkt), as in step 6 of reaction sequence 2.
Step 12: D-Ribose 5-phosphate <=> D-Ribulose 5-phosphate. Reaction R01056 (rpiA), as in step 5 of reaction sequence 2.
Step 13: From the product of step 11: D-Xylulose 5-phosphate <=> D-Ribulose 5-phosphate. Reaction R01529 (rpe), as in step 4 of reaction sequence 2.
Step 14: D-Ribulose 5-phosphate <=> D-Ribulose 1,5-bisphosphate. Reaction R01523. No gene is listed for this step.

## Reaction sequence 16
Step 1: GTP <=> 2,5-Diamino-6-(5-phospho-D-ribosylamino)pyrimidin-4(3H)-one. GTP + 4 H2O <=> Formate + 2,5-Diamino-6-(5-phospho-D-ribosylamino)pyrimidin-4(3H)-one + 2 Orthophosphate (R00425, EC 3.5.4.25). Catalysed by 3,4-dihydroxy 2-butanone 4-phosphate synthase / GTP cyclohydrolase II: ribB (CPS0D_0966).
Step 2: 2,5-Diamino-6-(5-phospho-D-ribosylamino)pyrimidin-4(3H)-one <=> 5-Amino-6-(5'-phosphoribosylamino)uracil. 2,5-Diamino-6-(5-phospho-D-ribosylamino)pyrimidin-4(3H)-one + H2O <=> 5-Amino-6-(5'-phosphoribosylamino)uracil + Ammonia (R03459, EC 3.5.4.26). Catalysed by diaminohydroxyphosphoribosylaminopyrimidine deaminase / 5-amino-6-(5-phosphoribosylamino)uracil reductase: ribD (CPS0D_0967).

This pathway is Metabolic pathways - Chlamydia psittaci 08DC60.
KEGG pathway cht01100
Class: Pathway map
